One subsystem of Path2Models BMID000000140517, a genome-scale metabolic model of Polynucleobacter necessarius subsp. necessarius (strain STIR1): 1 reaction and 1 gene.
The model assigns no subsystems; reactions are grouped by the KEGG pathway of their KEGG reaction, so a group may be only a fragment of its pathway. Arrows are two-way because the pipeline did not curate directions.

- H2O + hydrogen phosphonatoacetate(2-) <-> H(+) + acetate + phosphate in the intracellular. Phosphonoacetate phosphonohydrolase (EC 3.11.1.2), encoded by Pnec_1138.

Subsystem: Phosphonate and phosphinate metabolism